One subsystem of Path2Models BMID000000141353, a genome-scale metabolic model of Saccharomyces cerevisiae (strain ATCC 204508 / S288c): 42 reactions and 61 genes.
The model assigns no subsystems; reactions are grouped by the KEGG pathway of their KEGG reaction, so a group may be only a fragment of its pathway. Arrows are two-way because the pipeline did not curate directions.

reaction | equation | compartment | EC | gene rule | PMID
L-serine hydro-lyase (adding homocysteine; L-cystathionine-forming) | H2O + L-cystathionine dizwitterion <-> homocysteine zwitterion + L-serine | intracellular | 4.2.1.22 | CYS4 or MetaCyc_YGR155W_MONOMER | -
L-cystathionine L-homocysteine-lyase (deaminating; pyruvate-forming) | H2O + L-cystathionine dizwitterion <-> homocysteine zwitterion + NH4(+) + pyruvate | intracellular | 4.4.1.8 | IRC7 or STR3 or MetaCyc_YFR055W_MONOMER or MetaCyc_YGL184C_MONOMER | -
5-Methyltetrahydropteroyltri-L-glutamate:L-homocysteine S-methyltransferase | homocysteine zwitterion + 5-methyltetrahydropteroyltri-L-glutamate(4-) <-> tetrahydropteroyltri-L-glutamate(4-) + L-methionine zwitterion | intracellular | 2.1.1.14 | MET6 or SAM4 or MetaCyc_YER091C_MONOMER | -
R07396 | 4-methylthio-2-oxobutanoate + L-glutamate <-> 2-oxoglutarate + L-methionine zwitterion | intracellular | 2.6.1.2, 2.6.1.42, 2.6.1.5, 2.6.1.57, 2.6.1.6, 2.6.1.73 | ARO8 | -
L-cysteate:2-oxoglutarate aminotransferase | 2-oxoglutarate + L-cysteate(1-) <-> 3-sulfonatopyruvate(2-) + L-glutamate | intracellular | 2.6.1.1 | AAT1 or AAT2 or MetaCyc_YKL106W_MONOMER or MetaCyc_YLR027C_MONOMER | -
3-sulfino-L-alanine:2-oxoglutarate aminotransferase | 2-oxoglutarate + 3-sulfino-L-alanine <-> 3-sulfinyl-pyruvate + L-glutamate | intracellular | 2.6.1.-, 2.6.1.1 | AAT1 or AAT2 | -
L-Cysteine:2-oxoglutarate aminotransferase | 2-oxoglutarate + L-cysteine zwitterion <-> 3-mercaptopyruvate + L-glutamate | intracellular | 2.6.1.1, 2.6.1.3 | AAT1 or AAT2 | -
3-Mercaptopyruvate:cyanide sulfurtransferase | pyruvate + trioxidosulfanidosulfate(1-) <-> 3-mercaptopyruvate + HSO(3)(-) | intracellular | 2.8.1.2 | TUM1 | -
L-cysteine:2-oxoglutarate aminotransferase | 2-oxoglutarate + L-cysteine zwitterion <-> 3-mercaptopyruvate + glutamate(1-) | intracellular | 2.6.1.1 | AAT1 or AAT2 | -
O-acetyl-L-homoserine acetate-lyase (L-homocysteine forming) | H(+) + thioredoxin + trioxidosulfanidosulfate(1-) + O-acetyl-L-homoserine zwitterion <-> homocysteine zwitterion + thioredoxin disulfide + acetate + HSO(3)(-) | intracellular | 2.5.1.49 | STR2 or HSU1 or YML082W or MET17 | -
O3-acetyl-L-serine:hydrogen-sulfide 2-amino-2-carboxyethyltransferase | acetate + L-cysteine zwitterion <-> O-acetyl-L-serine zwitterion + hydrogen sulfide | intracellular | 2.5.1.47, 2.5.1.49, 2.5.1.65, 4.2.99.8 | MCY1 or MET17 or MetaCyc_YGR012W_MONOMER | -
O3-Acetyl-L-serine acetate-lyase (adding hydrogen sulfide) | H(+) + S-sulfo-L-cysteine + acetate <-> trioxidosulfanidosulfate(1-) + O-acetyl-L-serine zwitterion | intracellular | 2.5.1.47, 2.5.1.48 | MetaCyc_YGR012W_MONOMER | -
O4-succinyl-L-homoserine:hydrogen sulfide S-(3-amino-3-carboxypropyl)transferase | O-succinyl-L-homoserinate(1-) + hydrogen sulfide <-> homocysteine zwitterion + succinate(2-) | intracellular | 2.5.1.-, 2.5.1.48, 4.2.99.9 | STR2 or HSU1 or YML082W | -
S-Adenosyl-L-homocysteine hydrolase | S-adenosyl-L-homocysteine + H2O <-> homocysteine zwitterion + adenosine | intracellular | 3.3.1.1 | SAH1 or MetaCyc_YER043C_MONOMER | -
S-Adenosyl-L-methionine:L-homocysteine S-methyltransferase | H(+) + S-adenosyl-L-homocysteine + L-methionine zwitterion <-> homocysteine zwitterion + S-adenosyl-L-methionine | intracellular | 2.1.1.-, 2.1.1.10 | SAM4 or MET6 or MetaCyc_YLL062C_MONOMER | -
S-adenosyl-L-methionine carboxy-lyase [(5-deoxy-5-adenosyl)(3-aminopropyl)methylsulfonium-forming] | H(+) + S-adenosyl-L-methionine <-> CO(2) + S-adenosylmethioninaminium | intracellular | 4.1.1.50 | SPE2 or MetaCyc_YOL052C_MONOMER | -
S-adenosylmethioninamine:putrescine 3-aminopropyltransferase | H(+) + spermidine(3+) + 5'-S-methyl-5'-thioadenosine <-> putrescine + S-adenosylmethioninaminium | intracellular | 2.5.1.16 | SPE3 or MetaCyc_YPR069C_MONOMER | -
S-adenosylmethioninamine:spermidine 3-aminopropyltransferase | H(+) + 5'-S-methyl-5'-thioadenosine + spermine(4+) <-> spermidine(3+) + S-adenosylmethioninaminium | intracellular | 2.5.1.16, 2.5.1.22 | SPE4 or SPE3 or MetaCyc_YLR146C_MONOMER | -
ATP:L-methionine S-adenosyltransferase | H2O + ATP + L-methionine zwitterion <-> diphosphate(3-) + S-adenosyl-L-methionine + phosphate | intracellular | 2.5.1.6 | SAM2 or SAM1 or MetaCyc_MONOMER3O_1014 or MetaCyc_YLR180W_MONOMER | -
O-acetyl-L-homoserine:hydrogen sulfide S-(3-amino-3-carboxypropyl)transferase | O-acetyl-L-homoserine zwitterion + hydrogen sulfide <-> homocysteine zwitterion + acetate | intracellular | 2.5.1.49, 4.2.99.10, 4.2.99.8 | MET17 or STR2 or HSU1 or YML082W or MetaCyc_YLR303W_MONOMER | -
O-Acetyl-L-homoserine succinate-lyase (adding cysteine) | H(+) + acetate + L-cystathionine dizwitterion <-> L-cysteine zwitterion + O-acetyl-L-homoserine zwitterion | intracellular | 2.5.1.48, 2.5.1.49, 4.2.99.9 | STR2 or HSU1 or YML082W | -
Acetyl-CoA:L-homoserine O-acetyltransferase | CoA + O-acetyl-L-homoserine zwitterion <-> acetyl-CoA(4-) + L-homoserine zwitterion | intracellular | 2.3.1.31 | MET2 or MetaCyc_YNL277W_MONOMER | -
L-Homoserine:NAD+ oxidoreductase | H(+) + NADH(2-) + L-aspartate 4-semialdehyde <-> L-homoserine zwitterion + NAD(+) | intracellular | 1.1.1.3 | HOM6 | -
L-homoserine:NADP+ oxidoreductase | H(+) + L-aspartate 4-semialdehyde + NADPH <-> L-homoserine zwitterion + NADP(+) | intracellular | 1.1.1.3 | HOM6 or MetaCyc_YJR139C_MONOMER | -
L-Aspartate-4-semialdehyde:NADP+ oxidoreductase (phosphorylating) | H(+) + 4-phosphonato-L-aspartic acid(2-) + NADPH <-> L-aspartate 4-semialdehyde + NADP(+) + phosphate | intracellular | 1.2.1.11 | HOM2 or MetaCyc_YDR158W_MONOMER | -
L-cystathionine cysteine-lyase (deaminating; 2-oxobutanoate-forming) | H2O + L-cystathionine dizwitterion <-> NH4(+) + 2-oxobutanoate + L-cysteine zwitterion | intracellular | 4.4.1.1 | CYS3 or MetaCyc_YAL012W_MONOMER | -
O-Succinyl-L-homoserine succinate-lyase (deaminating; 2-oxobutanoate-forming) | H(+) + H2O + O-succinyl-L-homoserinate(1-) <-> 2 H(+) + NH4(+) + 2-oxobutanoate + succinate(2-) | intracellular | 2.5.1.48, 4.2.99.9 | STR2 or HSU1 or YML082W or MetaCyc_YJR130C_MONOMER or MetaCyc_YML082W_MONOMER | -
L-Cystine L-Cysteine-lyase (deaminating) | H2O + L-cystine zwitterion <-> NH4(+) + pyruvate + 3-disulfanyl-L-alanine zwitterion | intracellular | 4.4.1.1, 4.4.1.8 | IRC7 or STR3 or CYS3 | -
L-Cysteine hydrogen-sulfide-lyase (deaminating; pyruvate-forming) | H2O + L-cysteine zwitterion <-> H(+) + NH4(+) + pyruvate + hydrogen sulfide | intracellular | 4.1.99.1, 4.4.1.1, 4.4.1.8 | IRC7 or STR3 or CYS3 or MetaCyc_YAL012W_MONOMER | -
L-Methionine:oxygen oxidoreductase (deaminating) | H2O + dioxygen + L-methionine zwitterion <-> NH4(+) + hydrogen peroxide + 4-methylthio-2-oxobutanoate | intracellular | 1.4.3.2 | ARO8 | -
1,2-dihydroxy-5-(methylthio)pent-1-en-3-one:oxygen oxidoreductase (formate-forming) | H(+) + 4-methylthio-2-oxobutanoate + formate <-> dioxygen + 1,2-dihydroxy-3-keto-5-methylthiopentene | intracellular | 1.13.11.54 | ADI1 or MetaCyc_MONOMER3O_186 | -
1,2-dihydroxy-5-(methylthio)pent-1-en-3-one:oxygen oxidoreductase (formate- and CO-forming) | H(+) + dioxygen + 1,2-dihydroxy-3-keto-5-methylthiopentene <-> H(+) + 3-(methylthio)propionate + carbon monoxide(1+) + formate | intracellular | 1.13.11.53 | ADI1 | -
2-hydroxy-5-(methylthio)-3-oxopent-1-enyl phosphate phosphohydrolase | H2O + 5-(methylsulfanyl)-2,3-dioxopentyl phosphate(2-) <-> H(+) + 1,2-dihydroxy-3-keto-5-methylthiopentene + phosphate | intracellular | 3.1.3.77, 3.1.3.87 | UTR4 or MetaCyc_MONOMER3O_175 | -
O-Succinyl-L-homoserine succinate-lyase (adding cysteine) | H(+) + succinate(2-) + L-cystathionine dizwitterion <-> L-cysteine zwitterion + O-succinyl-L-homoserinate(1-) | intracellular | 2.5.1.48, 4.2.99.9 | STR2 or HSU1 or YML082W or MetaCyc_YJR130C_MONOMER or MetaCyc_YML082W_MONOMER | -
5-Methyltetrahydrofolate:L-homocysteine S-methyltransferase | L-methionine zwitterion + (6S)-5,6,7,8-tetrahydrofolate <-> homocysteine zwitterion + 5-methyltetrahydrofolate(2-) | intracellular | 2.1.1.13, 2.1.1.14 | MET6 or SAM4 | -
Trimethylaminoacetate:L-homosysteine S-methyltransferase | homocysteine zwitterion + betaine <-> N,N-dimethylglycine zwitterion + L-methionine zwitterion | intracellular | 2.1.1.5 | MET6 or SAM4 | -
L-methionine:oxidized-thioredoxin S-oxidoreductase | thioredoxin + L-methionine S-oxide <-> thioredoxin disulfide + H2O + L-methionine zwitterion | intracellular | 1.8.4.13, 1.8.4.14, 1.8.4.5 | YKL069W | -
L-Serine hydro-lyase | 2-aminoacrylic acid + H2O <-> L-serine | intracellular | 4.3.1.17 | CHA1 | -
ATP:L-aspartate 4-phosphotransferase | ATP + L-aspartate(1-) <-> 4-phosphonato-L-aspartic acid(2-) + ADP | intracellular | 2.7.2.4 | HOM3 or MetaCyc_YER052C_MONOMER | -
S-methyl-5-thio-D-ribulose-1-phosphate hydro-lyase | H2O + 5-(methylsulfanyl)-2,3-dioxopentyl phosphate(2-) <-> S-methyl-5-thio-D-ribulose 1-phosphate(2-) | intracellular | 4.2.1.109 | MDE1 or MetaCyc_G3O_31663_MONOMER or MetaCyc_MONOMER3O_169 | -
5-Methylthio-5-deoxy-D-ribose-1-phosphate ketol-isomerase | S-methyl-5-thio-alpha-D-ribose 1-phosphate(2-) <-> S-methyl-5-thio-D-ribulose 1-phosphate(2-) | intracellular | 5.3.1.23 | MRI1 or MetaCyc_G3O_34257_MONOMER or MetaCyc_MONOMER3O_112 | -
S-methyl-5'-thioadenosine:phosphate S-methyl-5-thio-alpha-D-ribosyl-transferase | adenine + S-methyl-5-thio-alpha-D-ribose 1-phosphate(2-) <-> 5'-S-methyl-5'-thioadenosine + phosphate | intracellular | 2.4.2.28 | MEU1 or MetaCyc_MONOMER3O_157 | -

Subsystem: Cysteine and methionine metabolism